One subsystem of blankName (bioengtaltech/eciYali5-GEM), a genome-scale metabolic model of Yarrowia lipolytica CLIB122: 6 reactions and 1 gene.

- H2O + leukotriene A4 <=> (5S,6S)-di-HETE in the cytoplasm. leukotriene A4 hydrolase, encoded by YALI0F00396g.
- H2O + leukotriene A4 <=> (5S,6S)-di-HETE in the nucleus. leukotriene A4 hydrolase, encoded by YALI0F00396g.
- H2O + leukotriene A4 <=> Delta(6)-trans,Delta(8)-cis-leukotriene B4 in the cytoplasm. leukotriene A4 hydrolase, encoded by YALI0F00396g.
- H2O + leukotriene A4 <=> Delta(6)-trans,Delta(8)-cis-leukotriene B4 in the nucleus. leukotriene A4 hydrolase, encoded by YALI0F00396g.
- H2O + leukotriene A4 <=> leukotriene B4 in the cytoplasm. leukotriene A4 hydrolase, encoded by YALI0F00396g.
- H2O + leukotriene A4 <=> leukotriene B4 in the nucleus. leukotriene A4 hydrolase, encoded by YALI0F00396g.

Subsystem: Arachidonic acid metabolism